# Butanoate metabolism - Escherichia coli O157:H7 EC4115 (EHEC)
KEGG pathway ecf00650
Organism: Escherichia coli O157:H7 EC4115 (EHEC) (Prokaryotes > Bacteria > Enterobacteria > Escherichia)
Genes are placed on KEGG's reference pathway by orthology. The organism may not use every step.
Class: Metabolism > Carbohydrate metabolism

GABA (gamma-Aminobutyrate) shunt (module M00027, complete in this genome):
1) L-Glutamate => 4-Aminobutanoate. L-Glutamate <=> 4-Aminobutanoate + CO2 (R00261, EC 4.1.1.15). Catalysed by glutamate decarboxylase: gadB (ECH74115_4879), gadA (ECH74115_2106).
2) 4-Aminobutanoate <=> Succinate semialdehyde. 4-Aminobutanoate + 2-Oxoglutarate <=> Succinate semialdehyde + L-Glutamate (R01648, EC 2.6.1.19). Catalysed by 4-aminobutyrate aminotransferase: gabT1 (ECH74115_1944); 4-aminobutyrate aminotransferase / (S)-3-amino-2-methylpropionate transaminase / 5-aminovalerate transaminase: gabT2 (ECH74115_3904).
3) Succinate semialdehyde => Succinate. Succinate semialdehyde + NAD+ + H2O <=> Succinate + NADH + H+ (R00713, EC 1.2.1.16, 1.2.1.24). Catalysed by succinate-semialdehyde dehydrogenase / glutarate-semialdehyde dehydrogenase: gabD (ECH74115_3903); succinate-semialdehyde dehydrogenase: ECH74115_2138. Alternatively: Succinate semialdehyde + NADP+ + H2O <=> Succinate + NADPH + H+ (R00714, EC 1.2.1.16, 1.2.1.79). Catalysed by succinate-semialdehyde dehydrogenase / glutarate-semialdehyde dehydrogenase: gabD; succinate-semialdehyde dehydrogenase: ECH74115_2138.

Further reactions:
Acetyl-CoA <=> Acetoacetyl-CoA. 2 Acetyl-CoA <=> CoA + Acetoacetyl-CoA (R00238, EC 2.3.1.9). Catalysed by acetyl-CoA C-acetyltransferase: ECH74115_4113.
Acetoacetyl-CoA <=> Acetoacetate. Acetoacetyl-CoA + Acetate <=> Acetoacetate + Acetyl-CoA (R01359, EC 2.8.3.8). Catalysed by acetate CoA-transferase: pct (ECH74115_2410).
Succinate <=> Fumarate. Quinone + Succinate <=> Hydroquinone + Fumarate (R02164, EC 1.3.5.1). Catalysed by succinate dehydrogenase flavoprotein subunit: sdhA (ECH74115_0815); succinate dehydrogenase iron-sulfur subunit: sdhB (ECH74115_0816); succinate dehydrogenase cytochrome b subunit: sdhC (ECH74115_0813); succinate dehydrogenase membrane anchor subunit: sdhD (ECH74115_0814); succinate dehydrogenase flavoprotein subunit: frdA (ECH74115_5672); succinate dehydrogenase iron-sulfur subunit: frdB (ECH74115_5671); succinate dehydrogenase subunit C: frdC (ECH74115_5670); succinate dehydrogenase subunit D: frdD (ECH74115_5669).
(R)-Malate <=> Pyruvate. (R)-Malate + NAD+ <=> Pyruvate + CO2 + NADH + H+ (R00215, EC 1.1.1.83). Catalysed by tartrate dehydrogenase/decarboxylase / D-malate dehydrogenase: ttuC (ECH74115_2526).
Pyruvate => Acetyl-CoA. Acetyl-CoA + Formate <=> CoA + Pyruvate (R00212, EC 2.3.1.54). Catalysed by formate C-acetyltransferase: pflB1 (ECH74115_4427), pflB2 (ECH74115_1064).
Pyruvate => (S)-2-Acetolactate. (S)-2-Acetolactate + CO2 <=> 2 Pyruvate (R00226, EC 2.2.1.6). Catalysed by acetolactate synthase I/II/III large subunit: ilvG (ECH74115_5202), ilvI (ECH74115_0086), ilvB (ECH74115_5104); acetolactate synthase I/III small subunit: ilvH (ECH74115_0087), ilvN (ECH74115_5103); acetolactate synthase II small subunit: ilvM (ECH74115_5203).
Pyruvate => Acetyl-CoA. 2 Reduced ferredoxin + Acetyl-CoA + CO2 + 2 H+ <=> 2 Oxidized ferredoxin + Pyruvate + CoA (R01196, EC 1.2.7.1). Catalysed by pyruvate-ferredoxin/flavodoxin oxidoreductase: ydbK (ECH74115_1998).
Butanal => Butanoyl-CoA. Butanal + CoA + NAD+ <=> Butanoyl-CoA + NADH + H+ (R01172, EC 1.2.1.10). Catalysed by acetaldehyde dehydrogenase / alcohol dehydrogenase: adhE (ECH74115_1725); acetaldehyde dehydrogenase: mhpF (ECH74115_0426).
Butanoyl-CoA <=> Butanoic acid. Butanoyl-CoA + Acetate <=> Butanoic acid + Acetyl-CoA (R01179, EC 2.8.3.8). Catalysed by acetate CoA-transferase: pct.
Crotonoyl-CoA <=> (S)-3-Hydroxybutanoyl-CoA. (S)-3-Hydroxybutanoyl-CoA <=> Crotonoyl-CoA + H2O (R03026, EC 4.2.1.17). Catalysed by 3-hydroxyacyl-CoA dehydrogenase / enoyl-CoA hydratase / 3-hydroxybutyryl-CoA epimerase: fadJ (ECH74115_3484); 3-hydroxyacyl-CoA dehydrogenase / enoyl-CoA hydratase / 3-hydroxybutyryl-CoA epimerase / enoyl-CoA isomerase: fadB (ECH74115_5285).
(S)-3-Hydroxybutanoyl-CoA <=> Acetoacetyl-CoA. (S)-3-Hydroxybutanoyl-CoA + NAD+ <=> Acetoacetyl-CoA + NADH + H+ (R01975, EC 1.1.1.35). Catalysed by 3-hydroxyacyl-CoA dehydrogenase / enoyl-CoA hydratase / 3-hydroxybutyryl-CoA epimerase: fadJ; 3-hydroxyacyl-CoA dehydrogenase / enoyl-CoA hydratase / 3-hydroxybutyryl-CoA epimerase / enoyl-CoA isomerase: fadB.
(S)-3-Hydroxybutanoyl-CoA <=> (R)-3-Hydroxybutanoyl-CoA (R03276, EC 5.1.2.3). Catalysed by 3-hydroxyacyl-CoA dehydrogenase / enoyl-CoA hydratase / 3-hydroxybutyryl-CoA epimerase: fadJ; 3-hydroxyacyl-CoA dehydrogenase / enoyl-CoA hydratase / 3-hydroxybutyryl-CoA epimerase / enoyl-CoA isomerase: fadB.
4-Hydroxybutanoic acid <=> Succinate semialdehyde. 4-Hydroxybutanoic acid + NAD+ <=> Succinate semialdehyde + NADH + H+ (R01644, EC 1.1.1.61). Catalysed by 4-hydroxybutyrate dehydrogenase / sulfolactaldehyde 3-reductase: ECH74115_5329.

Modules complete in this genome:
GABA (gamma-Aminobutyrate) shunt (M00027)
